Unassigned in Blautia luti DSM 14534
Subsystem of AGORA2 Blautia luti DSM 14534, a genome-scale metabolic model of Blautia luti DSM 14534, version 2.01. It holds 4 reactions and 4 genes.

1. Oxaloacetate Decarboxylase, EC 1.1.1.38, 1.1.1.40, 4.1.1.-, 4.1.1.3
   H+ + Oxaloacetate -> CO2 + Pyruvate  (cytosol)
   Genes: Blautia_luti_DSM_14534.RAST.CDS.2285 or Blautia_luti_DSM_14534.RAST.CDS.2286

2. ATP:(R)-Glycerate 3-Phosphotransferase Ec:2.7.1.31
   ATP + D-glycerate -> 3-Phospho-D-glycerate + ADP + H+  (cytosol)
   Genes: Blautia_luti_DSM_14534.RAST.CDS.1080

3. Isocitrate:NADP+ Oxidoreductase (Decarboxylating) Ec:1.1.1.42
   Isocitrate + NADP+ <-> oxalatosuccinate(3-) + H+ + NADPH  (cytosol)
   Genes: Blautia_luti_DSM_14534.RAST.CDS.2081

4. Oxalosuccinate:NADP+ Oxidoreductase (Decarboxylating) Ec:1.1.1.42
   oxalatosuccinate(3-) + H+ -> 2-Oxoglutarate + CO2  (cytosol)
   Genes: Blautia_luti_DSM_14534.RAST.CDS.2081